Cardiolipin Biosynthesis CL(18:1(11Z)/22:5(4Z,7Z,10Z,13Z,16Z)/18:1(9Z)/18:2(9Z,12Z)) (SMP0070661, PW071677)

Organism: Mus musculus
Category: Metabolic

Summary:
Cardiolipin (CL) is an important component of the inner mitochondrial membrane where it constitutes about 20% of the total lipid composition. It is essential for the optimal function of numerous enzymes that are involved in mitochondrial energy metabolism (Wikipedia). Cardiolipin biosynthesis occurs mainly in the mitochondria, but there also exists an alternative synthesis route for CDP-diacylglycerol that takes place in the endoplasmic reticulum. This second route may supplement this pathway. All membrane-localized enzymes are coloured dark green in the image. First, dihydroxyacetone phosphate (or glycerone phosphate) from glycolysis is used by the cytosolic enzyme glycerol-3-phosphate dehydrogenase [NAD(+)] to synthesize sn-glycerol 3-phosphate. Second, the mitochondrial outer membrane enzyme glycerol-3-phosphate acyltransferase esterifies an acyl-group to the sn-1 position of sn-glycerol 3-phosphate to form 1-acyl-sn-glycerol 3-phosphate (lysophosphatidic acid or LPA). Third, the enzyme 1-acyl-sn-glycerol-3-phosphate acyltransferase converts LPA into phosphatidic acid (PA or 1,2-diacyl-sn-glycerol 3-phosphate) by esterifying an acyl-group to the sn-2 position of the glycerol backbone. PA is then transferred to the inner mitochondrial membrane to continue cardiolipin synthesis. Fourth, magnesium-dependent phosphatidate cytidylyltransferase catalyzes the conversion of PA into CDP-diacylglycerol. Fifth, CDP-diacylglycerol--glycerol-3-phosphate 3-phosphatidyltransferase synthesizes phosphatidylglycerophosphate (PGP). Sixth, phosphatidylglycerophosphatase and protein-tyrosine phosphatase dephosphorylates PGP to form phosphatidylglycerol (PG). Last, cardiolipin synthase catalyzes the synthesis of cardiolipin by transferring a phosphatidyl group from a second CDP-diacylglycerol to PG. It requires a divalent metal cation cofactor.

Reactions and transport:
1. NADH + Dihydroxyacetone phosphate + Hydrogen Ion => NAD + Glycerol 3-phosphate; catalysed by Glycerol-3-phosphate dehydrogenase [NAD(+)], cytoplasmic (Gpd1)
2. Glycerol 3-phosphate + cis-Vaccenoyl-CoA => Coenzyme A + LPA(18:1(11Z)/0:0); catalysed by Glycerol-3-phosphate acyltransferase 1, mitochondrial (Gpam)
3. Osbondoyl-CoA + LPA(18:1(11Z)/0:0) => Coenzyme A + PA(18:1(11Z)/22:5(4Z,7Z,10Z,13Z,16Z)); catalysed by 1-acyl-sn-glycerol-3-phosphate acyltransferase epsilon (Agpat5)
4. Transport: PA(18:1(11Z)/22:5(4Z,7Z,10Z,13Z,16Z)) [Mitochondrial Outer Membrane] => PA(18:1(11Z)/22:5(4Z,7Z,10Z,13Z,16Z)) [Mitochondrial Inner Membrane]
5. Cytidine triphosphate + PA(18:1(11Z)/22:5(4Z,7Z,10Z,13Z,16Z)) => CDP-DG(18:1(11Z)/22:5(4Z,7Z,10Z,13Z,16Z)) + Pyrophosphate; catalysed by Phosphatidate cytidylyltransferase 2 (Cds2); EC 2.7.7.41
6. CDP-DG(18:1(11Z)/22:5(4Z,7Z,10Z,13Z,16Z)) + Glycerol 3-phosphate => Cytidine monophosphate + PGP(18:1(11Z)/22:5(4Z,7Z,10Z,13Z,16Z)); catalysed by CDP-diacylglycerol--glycerol-3-phosphate 3-phosphatidyltransferase, mitochondrial (Pgs1); EC 2.7.8.5
7. Water + PGP(18:1(11Z)/22:5(4Z,7Z,10Z,13Z,16Z)) => PG(18:1(11Z)/22:5(4Z,7Z,10Z,13Z,16Z)) + Phosphate; catalysed by Phosphatidylglycerophosphatase and protein-tyrosine phosphatase 1 (Ptpmt1)
8. PG(18:1(11Z)/22:5(4Z,7Z,10Z,13Z,16Z)) + CDP-DG(18:1(9Z)/18:2(9Z,12Z)) => Cytidine monophosphate + CL(18:1(11Z)/22:5(4Z,7Z,10Z,13Z,16Z)/18:1(9Z)/18:2(9Z,12Z)); catalysed by Cardiolipin synthase (CMP-forming) (Crls1)

Linked pathways:
Glycolysis via Dihydroxyacetone phosphate

Proteins:
Glycerol-3-phosphate acyltransferase 1, mitochondrial (Gpam, Q61586); Phosphatidylglycerophosphatase and protein-tyrosine phosphatase 1 (Ptpmt1, Q66GT5); CDP-diacylglycerol--glycerol-3-phosphate 3-phosphatidyltransferase, mitochondrial (Pgs1, Q8BHF7); Phosphatidate cytidylyltransferase 2 (Cds2, Q99L43); 1-acyl-sn-glycerol-3-phosphate acyltransferase epsilon (Agpat5, Q9D1E8); Cardiolipin synthase (CMP-forming) (Crls1, Q80ZM8); Glycerol-3-phosphate dehydrogenase [NAD(+)], cytoplasmic (Gpd1, P13707)

Metabolites:
CDP-DG(18:1(11Z)/22:5(4Z,7Z,10Z,13Z,16Z)); CDP-DG(18:1(9Z)/18:2(9Z,12Z)); CL(18:1(11Z)/22:5(4Z,7Z,10Z,13Z,16Z)/18:1(9Z)/18:2(9Z,12Z)); Coenzyme A; Cytidine monophosphate; Cytidine triphosphate; Dihydroxyacetone phosphate; Glycerol 3-phosphate; Hydrogen Ion; LPA(18:1(11Z)/0:0); NAD; NADH; Osbondoyl-CoA; PA(18:1(11Z)/22:5(4Z,7Z,10Z,13Z,16Z)); PG(18:1(11Z)/22:5(4Z,7Z,10Z,13Z,16Z)); PGP(18:1(11Z)/22:5(4Z,7Z,10Z,13Z,16Z)); Phosphate; Pyrophosphate; Water; cis-Vaccenoyl-CoA